Path2Models BMID000000142482: Reactions with no subsystem (part 5 of 7)
Organism: Escherichia coli (strain UM146)
984 reactions and 736 genes.

546. MNXR23864_i, EC 1.1.1.100
   H(+) + NADPH + a 3-oxo-hexanoyl-[acp] <-> an (R)-3-hydroxyhexanoyl-[acp] + NADP(+)  (intracellular)

547. MNXR23865_i, EC 4.2.1.59
   H2O + a trans hex-2-enoyl-[acp] <-> an (R)-3-hydroxyhexanoyl-[acp]  (intracellular)

548. MNXR64056_i, EC 1.1.1.100
   H(+) + a cis,cis-delta7,25-3-oxo-C44:2-[acp] + NADPH <-> a cis,cis-delta7,25-3-hydroxyC44:2-[acp] + NADP(+)  (intracellular)
   Genes: MetaCyc_GI9Z_2353_MONOMER

549. MNXR23932_i, EC 1.1.1.100
   H(+) + a 3-oxo-stearoyl-[acp] + NADPH <-> a (R)-3-hydroxystearoyl-[acp] + NADP(+)  (intracellular)

550. MNXR23933_i, EC 4.2.1.59
   a trans-octadec-2-enoyl-[acp] + H2O <-> a (R)-3-hydroxystearoyl-[acp]  (intracellular)

551. MNXR64017_i, EC 1.1.1.100
   H(+) + a cis,cis-delta15,33-3-oxo-C52:2-[acp] + NADPH <-> a cis,cis-delta15,33-3-hydroxy C52:2-[acp] + NADP(+)  (intracellular)
   Genes: MetaCyc_GI9Z_2353_MONOMER

552. MNXR64024_i, EC 1.1.1.100
   H(+) + a cis,cis-delta5,23-3-oxo-C42:2-[acp] + NADPH <-> a cis,cis-delta5,23-3-hydroxyC42:2-[acp] + NADP(+)  (intracellular)
   Genes: MetaCyc_GI9Z_2353_MONOMER

553. N,N-dimethyl-1,4-phenylenediamine, aniline:NADP+ oxidoreductase (MNXR7361_i), EC 1.7.1.6
   2 H(+) + 4-(dimethylamino)azobenzene + 2 NADPH <-> N,N-dimethyl-1,4-phenylenediamine + 2 NADP(+) + aniline  (intracellular)
   Genes: MetaCyc_GI9Z_1975_MONOMER

554. MNXR64040_i, EC 1.1.1.100
   H(+) + a cis,cis-delta7,19-3-oxo-C38:2-[acp] + NADPH <-> a cis,cis-delta7,19-3-hydroxyC38:2-[acp] + NADP(+)  (intracellular)
   Genes: MetaCyc_GI9Z_2353_MONOMER

555. MNXR64074_i, EC 1.1.1.100
   H(+) + a cis,cis-delta21,39-3-oxo-C58:2-[acp] + NADPH <-> a cis,cis-delta21,39-3-hydroxyC58:2-[acp] + NADP(+)  (intracellular)
   Genes: MetaCyc_GI9Z_2353_MONOMER

556. MNXR64085_i, EC 1.1.1.100
   H(+) + a cis,cis-delta11,29-3-oxo-C48:2-[acp] + NADPH <-> a cis,cis-delta11,29-3-hydroxy C48:2-[acp] + NADP(+)  (intracellular)
   Genes: MetaCyc_GI9Z_2353_MONOMER

557. MNXR64091_i, EC 1.1.1.100
   H(+) + a cis,cis-delta19,31-3-oxo-C50:2-[acp] + NADPH <-> a cis,cis-delta19,31-3-hydroxyC50:2-[acp] + NADP(+)  (intracellular)
   Genes: MetaCyc_GI9Z_2353_MONOMER

558. MNXR23892_i, EC 1.1.1.100
   H(+) + a 3-oxo-cis-vaccenoyl-[acp] + NADPH <-> a (R)-3-hydroxy-cis-vaccenoyl-[acp] + NADP(+)  (intracellular)

559. MNXR23893_i, EC 4.2.1.59
   a (R)-3-hydroxy-cis-vaccenoyl-[acp] <-> a cis-vaccen-2-enoyl-[acp] + H2O  (intracellular)

560. MNXR64031_i, EC 1.1.1.100
   H(+) + a cis,cis-delta13,25-3-oxo-C44:2-[acp] + NADPH <-> a cis,cis-delta13,25-3-hydroxyC44:2-[acp] + NADP(+)  (intracellular)
   Genes: MetaCyc_GI9Z_2353_MONOMER

561. MNXR64012_i, EC 1.1.1.100
   H(+) + a cis-delta19-3-oxo-C38:1-[acp] + NADPH <-> a cis-delta19-3-hydroxyC38:1-[acp] + NADP(+)  (intracellular)

562. MNXR64021_i, EC 1.1.1.100
   H(+) + a cis-delta11-3-oxo-C30:1-[acp] + NADPH <-> a cis-delta11-3-hydroxyC30:1-[acp] + NADP(+)  (intracellular)

563. MNXR64035_i, EC 1.1.1.100
   H(+) + a cis-delta9-3-oxo-C28:1-[acp] + NADPH <-> a cis-delta9-3-hydroxyC28:1-[acp] + NADP(+)  (intracellular)

564. MNXR64079_i, EC 1.1.1.100
   H(+) + a cis,cis-delta17,29-3-oxo-C48:2-[acp] + NADPH <-> a cis,cis-delta17,29-3-hydroxyC48:2-[acp] + NADP(+)  (intracellular)
   Genes: MetaCyc_GI9Z_2353_MONOMER

565. MNXR23888_i, EC 1.1.1.100
   H(+) + a 3-oxo-petroslinoyl-[acp] + NADPH <-> a (R)-3-hydroxypetroselinoyl-[acp] + NADP(+)  (intracellular)

566. MNXR62733_i, EC 1.1.1.100
   H(+) + NADPH + 3-oxo-eicosatrienoyl-CoA <-> NADP(+) + 3-hydroxy-eicosatrienoyl-CoA  (intracellular)
   Genes: MetaCyc_GI9Z_2353_MONOMER

567. MNXR64059_i, EC 1.1.1.100
   H(+) + a cis,cis-delta19,37-3-oxo-C56:2-[acp] + NADPH <-> a cis,cis-delta19,37-3-hydroxy-C56:2-[acp] + NADP(+)  (intracellular)
   Genes: MetaCyc_GI9Z_2353_MONOMER

568. MNXR64065_i, EC 1.1.1.100
   H(+) + a cis,cis-delta15,27-3-oxo-C46:2-[acp] + NADPH <-> a cis,cis-delta15,27-3-hydroxyC46:2-[acp] + NADP(+)  (intracellular)
   Genes: MetaCyc_GI9Z_2353_MONOMER

569. MNXR64073_i, EC 1.1.1.100
   H(+) + a cis,cis-delta9,27-3-oxo-C46:2-[acp] + NADPH <-> a cis,cis-delta9,27-3-hydroxyC46:2-[acp] + NADP(+)  (intracellular)
   Genes: MetaCyc_GI9Z_2353_MONOMER

570. MNXR20969_i, EC 1.1.1.100
   H(+) + a 3-oxo-cis-Δ9-hexadecenoyl-[acp] + NADPH <-> a 3R-hydroxy cis Δ9-hexadecenoyl-[acp] + NADP(+)  (intracellular)

571. MNXR20970_i, EC 4.2.1.59
   a 3R-hydroxy cis Δ9-hexadecenoyl-[acp] <-> a trans-Δ3-cis-Δ9-hexadecenoyl-[acp] + H2O  (intracellular)

572. MNXR64052_i, EC 1.1.1.100
   H(+) + a cis-delta7-3-oxo-C26:1-[acp] + NADPH <-> a cis-delta7-3-hydroxyC26:1-[acp] + NADP(+)  (intracellular)

573. MNXR62742_i, EC 1.1.1.100
   H(+) + NADPH + a 3-oxo-docosapentaenoyl [acp] <-> NADP(+) + 3R-hydroxy-docosapentaenoyl [acp]  (intracellular)

574. MNXR24130_i, EC 1.1.1.100
   H(+) + a 3-oxo-cis-Δ5-dodecenoyl-[acp] + NADPH <-> a 3R-hydroxy cis Δ5-dodecenoyl-[acp] + NADP(+)  (intracellular)
   Genes: MetaCyc_GI9Z_2353_MONOMER

575. MNXR24131_i, EC 4.2.1.59
   a trans-Δ3-cis-Δ5-dodecenoyl-[acp] + H2O <-> a 3R-hydroxy cis Δ5-dodecenoyl-[acp]  (intracellular)

576. MNXR64011_i, EC 1.1.1.100
   H(+) + a cis,cis-delta13,31-3-oxo-C50:2-[acp] + NADPH <-> a cis,cis-delta13,31-3-hydroxy C50:2-[acp] + NADP(+)  (intracellular)
   Genes: MetaCyc_GI9Z_2353_MONOMER

577. MNXR32099_i, EC 1.3.1.54
   H(+) + NADPH + precorrin-6A <-> NADP(+) + precorrin-6B  (intracellular)

578. MNXR1262_i
   H(+) + cobalt-precorrin-6A + NADPH <-> cobalt-precorrin-6B + NADP(+)  (intracellular)

579. MNXR17541_i, EC 2.1.1.-
   H(+) + S-adenosyl-L-homocysteine + cobalt-precorrin-7 <-> S-adenosyl-L-methionine + cobalt-precorrin-6B  (intracellular)

580. MNXR57388_i, EC 2.1.1.173
   H(+) + N2-methylguanine2445 in 23S rRNA + S-adenosyl-L-homocysteine <-> guanine2445 in 23S rRNA + S-adenosyl-L-methionine  (intracellular)
   Genes: MetaCyc_GI9Z_2551_MONOMER

581. RXN-13826
   precorrin-7: C44H52N4O14 + S-adenosyl-L-methionine <-> precorrin-8X(7-) + S-adenosyl-L-homocysteine + 2 H(+)  (intracellular)

582. RXN-13824
   precorrin-6B + S-adenosyl-L-methionine <-> precorrin-7: C44H52N4O14 + S-adenosyl-L-homocysteine + CO(2) + 3 H(+)  (intracellular)

583. MNXR32316_i, EC 2.1.1.152
   H(+) + S-adenosyl-L-homocysteine + acetate + precorrin-6A <-> precorrin-5(8-) + S-adenosyl-L-methionine + H2O  (intracellular)

584. MNXR36765_i, EC 2.1.1.131
   2 H(+) + precorrin-4(8-) + S-adenosyl-L-homocysteine <-> S-adenosyl-L-methionine + precorrin-3B  (intracellular)

585. MNXR9219_i, EC 2.1.1.196
   2 H(+) + S-adenosyl-L-methionine + cobalt-precorrin-7 <-> CO(2) + S-adenosyl-L-homocysteine + cobalt-precorrin-8x  (intracellular)

586. MNXR37818_i
   cobalt-precorrin-8x <-> cobyrinate  (intracellular)

587. MNXR9218_i, EC 2.1.1.195
   2 H(+) + S-adenosyl-L-homocysteine + cobalt-precorrin-6A <-> S-adenosyl-L-methionine + cobalt-precorrin-5B  (intracellular)

588. MNXR9226_i, EC 3.7.1.12
   H2O + cobalt-precorrin-5A <-> H(+) + cobalt-precorrin-5B + acetaldehyde  (intracellular)

589. fluoroacetaldehyde:L-threonine aldehydetransferase (MNXR8202_i), EC 2.2.1.8
   4-fluoro-L-threonine zwitterion + acetaldehyde <-> L-threonine zwitterion + fluoroacetaldehyde  (intracellular)

590. MNXR21145_i
   2 H2O + dihydroxyphenyl-5-methyloxazoline-VibF + a VibB aryl-carrier protein <-> L-threonine zwitterion + 2,3-dihydroxybenzoate-VibB + a NRPS VibF  (intracellular)

591. MNXR21146_i
   bis(3-azaniumylpropyl)azanium + 2,3-dihydroxybenzoate-VibB <-> norspermidine-2,3-dihydroxybenzoate + H2O + a VibB aryl-carrier protein  (intracellular)

592. MNXR21148_i
   norspermidine-2,3-dihydroxybenzoate + dihydroxyphenyl-5-methyloxazoline-VibF <-> dihydroxyphenyl-5-methyloxazoline-norspermidine-2,3-dihydroxybenzoate + a NRPS VibF  (intracellular)

593. MNXR21149_i
   vibriobactin + a NRPS VibF <-> dihydroxyphenyl-5-methyloxazoline-norspermidine-2,3-dihydroxybenzoate + dihydroxyphenyl-5-methyloxazoline-VibF  (intracellular)

594. MNXR21147_i
   AMP + 2,3-dihydroxybenzoate-VibB <-> 2,3-dihydroxybenzoyl 5'-adenylate(1-) + a VibB aryl-carrier protein  (intracellular)

595. ATP:2,3-dihydroxybenzoate adenylyltransferase (MNXR1543_i), EC 2.7.7.58
   H(+) + ATP + 2,3-dihydroxybenzoate <-> diphosphate(3-) + 2,3-dihydroxybenzoyl 5'-adenylate(1-)  (intracellular)
   Genes: MetaCyc_GI9Z_2895_MONOMER

596. GTP:GTP guanylyltransferase (MNXR8828_i), EC 2.7.7.65
   2 diphosphate(3-) + c-di-GMP(2-) <-> 2 GTP  (intracellular)
   Genes: MetaCyc_GI9Z_1475_MONOMER or MetaCyc_GI9Z_1631_MONOMER or MetaCyc_GI9Z_1639_MONOMER or MetaCyc_GI9Z_1912_MONOMER or MetaCyc_GI9Z_2480_MONOMER or MetaCyc_GI9Z_2677_MONOMER or MetaCyc_GI9Z_3077_MONOMER

597. MNXR20176_i, EC 6.3.4.15
   a biotinylated [BCCP monomer] + diphosphate(3-) + AMP <-> a [biotin-carboxyl-carrier protein monomer] + ATP + biotin  (intracellular)
   Genes: MetaCyc_GI9Z_3320_MONOMER

598. MNXR63936_i, EC 1.-.-.-
   thioredoxin + biotinate sulfoxide <-> thioredoxin disulfide + H2O + biotin  (intracellular)
   Genes: MetaCyc_GI9Z_3582_MONOMER

599. 2'-Deoxyribonucleoside diphosphate:oxidized-thioredoxin 2'-oxidoreductase (MNXR7457_i), EC 1.17.4.1
   thioredoxin + ribonucleoside diphosphate <-> thioredoxin disulfide + H2O + 2'-deoxyribonucleoside diphosphate  (intracellular)
   Genes: MetaCyc_GI9Z_640_MONOMER or MetaCyc_GI9Z_641_MONOMER or MetaCyc_GI9Z_1126_MONOMER or MetaCyc_GI9Z_1127_MONOMER

600. MNXR63944_i, EC 2.8.1.-
   H(+) + thioredoxin disulfide + HSO(3)(-) + hydrogen sulfide <-> thioredoxin + trioxidosulfanidosulfate(1-)  (intracellular)
   Genes: MetaCyc_GI9Z_1667_MONOMER

601. 2,3-dihydroxybenzoate:L-serine ligase (MNXR20335_i), EC 6.3.2.14
   3 H(+) + 6 diphosphate(3-) + 6 AMP + enterobactin <-> 6 ATP + 3 2,3-dihydroxybenzoate + 3 L-serine  (intracellular)
   Genes: MetaCyc_GI9Z_2903_MONOMER

602. L-serine:NADP+ 3-oxidoreductase (MNXR3337_i), EC 1.1.1.276
   2 H(+) + L-3-oxoalaninate + NADPH <-> NADP(+) + L-serine  (intracellular)
   Genes: MetaCyc_GI9Z_1849_MONOMER

603. MNXR63636_i, EC 1.2.1.76
   H(+) + NADPH + succinyl-CoA <-> CoA + 4-oxobutanoate + NADP(+)  (intracellular)
   Genes: MetaCyc_GI9Z_1868_MONOMER

604. MNXR6836_i, EC 1.1.1.131
   H(+) + D-mannuronate + NADPH <-> D-mannonate + NADP(+)  (intracellular)
   Genes: MetaCyc_GI9Z_1846_MONOMER

605. MNXR37188_i, EC 1.1.1.57
   H(+) + NADH(2-) + keto-D-fructuronate <-> D-mannonate + NAD(+)  (intracellular)
   Genes: MetaCyc_GI9Z_261_MONOMER or MetaCyc_GI9Z_4454_MONOMER

606. MNXR22917_i, EC 1.8.1.4
   H(+) + NADH(2-) + a [2-oxoglutarate dehydrogenase E2 protein] N6-lipoyl-L-lysine <-> a [2-oxoglutarate dehydrogenase E2 protein] N6-dihydrolipoyl-L-lysine + NAD(+)  (intracellular)
   Genes: MetaCyc_GI9Z_4462_MONOMER

607. 3-methyl-2-oxobutanoate:NAD+ oxidoreductase (CoA-mehtylpropanoylating) (MNXR3956_i), EC 1.2.1.25
   CoA + 3-methyl-2-oxobutanoate + NAD(+) <-> NADH(2-) + CO(2) + isobutyryl-CoA  (intracellular)

608. RXN3O-1803
   a palmitoyl-[acp] + a malonyl-[acp] <-> a 3-oxo-stearoyl-[acp] + CO(2) + holo-[acyl-carrier protein]  (intracellular)

609. MNXR63788_i, EC 2.3.1.41
   H(+) + a palmitoyl-[acp] + malonyl-CoA <-> a 3-oxo-stearoyl-[acp] + CoA + CO(2)  (intracellular)
   Genes: MetaCyc_GI9Z_1039_MONOMER

610. MNXR64033_i, EC 2.3.1.41
   a cis-delta7-C26:1-[acp] + a malonyl-[acp] <-> a cis-delta9-3-oxo-C28:1-[acp] + CO(2) + holo-[acyl-carrier protein]  (intracellular)
   Genes: MetaCyc_GI9Z_1039_MONOMER

611. MNXR61508_i, EC 2.3.1.41
   CO(2) + a 3-oxoacyl-[acp] + holo-[acyl-carrier protein] <-> a malonyl-[acp] + acyl-[acyl-carrier protein]  (intracellular)
   Genes: MetaCyc_GI9Z_1039_MONOMER

612. MNXR47463_i, EC 2.3.1.41
   CO(2) + an acetoacetyl-[acp] + holo-[acyl-carrier protein] <-> acetyl-[acyl-carrier protein] + a malonyl-[acp]  (intracellular)

613. MNXR64084_i, EC 2.3.1.41
   a cis-delta15-C34:1-[acp] + a malonyl-[acp] <-> a cis-delta17-3-oxo-C36:1-[acp] + CO(2) + holo-[acyl-carrier protein]  (intracellular)

614. MNXR64009_i, EC 2.3.1.41
   a cis-delta17-C36:1-[acp] + a malonyl-[acp] <-> a cis-delta19-3-oxo-C38:1-[acp] + CO(2) + holo-[acyl-carrier protein]  (intracellular)

615. MNXR64020_i, EC 2.3.1.41
   a cis-delta11-3-oxo-C30:1-[acp] + CO(2) + holo-[acyl-carrier protein] <-> a cis-delta9-C28:1-[acp] + a malonyl-[acp]  (intracellular)

616. MNXR64045_i, EC 2.3.1.41
   a cis-delta5-C24:1-[acp] + a malonyl-[acp] <-> a cis-delta7-3-oxo-C26:1-[acp] + CO(2) + holo-[acyl-carrier protein]  (intracellular)

617. MNXR37479_i
   intracellular S0 + holo-[acyl-carrier protein] <-> a perthiol + intracellular S0  (intracellular)

618. MNXR37480_i
   a DsrEFH complex + a perthiol <-> [DsrEFH complex] persulfide + holo-[acyl-carrier protein]  (intracellular)

619. MNXR21810_i
   a DsrEFH complex + [DsrC] persulfide <-> [DsrEFH complex] persulfide + a DsrC sulfur carrier protein  (intracellular)

620. MNXR21790_i, EC 1.8.99.1
   3 H2O + [DsrC] persulfide <-> HSO(3)(-) + a DsrC sulfur carrier protein  (intracellular)
   Genes: MetaCyc_GI9Z_551_MONOMER or MetaCyc_GI9Z_552_MONOMER

621. MNXR21792_i
   a DsrC protein with an intramolecular disulfide bond <-> a DsrC sulfur carrier protein  (intracellular)

622. MNXR21811_i, EC 1.8.99.1
   3 H2O + [DsrC] persulfide <-> HSO(3)(-) + a DsrC protein with an intramolecular disulfide bond  (intracellular)
   Genes: MetaCyc_GI9Z_551_MONOMER or MetaCyc_GI9Z_552_MONOMER

623. MNXR37478_i
   a DsrC protein with an intramolecular disulfide bond + hydrogen sulfide <-> [DsrC] persulfide  (intracellular)

624. MNXR24150_i, EC 4.4.1.-
   H2O + 3-sulfino-L-alanine <-> L-alanine zwitterion + HSO(3)(-)  (intracellular)
   Genes: MetaCyc_GI9Z_504_MONOMER

625. MNXR49832_i, EC 2.8.1.7
   L-cysteine zwitterion + a [ThiI sulfur-carrier protein]-L-cysteine <-> a [ThiI sulfur-carrier protein]-S-sulfanylcysteine + L-alanine zwitterion  (intracellular)
   Genes: MetaCyc_GI9Z_1741_MONOMER or MetaCyc_GI9Z_807_MONOMER

626. MNXR24016_i
   a ThiI sulfur-carrier protein + AMP + a thiocarboxy-adenylated-[ThiS-Protein] <-> a [ThiI sulfur-carrier protein]-S-sulfanylcysteine + a carboxy-adenylated-[ThiS sulfur-carrier protein]  (intracellular)

627. MNXR23192_i
   H(+) + HSO(3)(-) <-> HSO(3)(-)  (intracellular)

628. MNXR55404_i, EC 1.14.14.5
   H(+) + H2O + glycolaldehyde + flavin mononucleotide + HSO(3)(-) <-> 2-hydroxyethane-1-sulfonate + FMNH2 + dioxygen  (intracellular)
   Genes: MetaCyc_GI9Z_2556_MONOMER

629. MNXR55407_i, EC 1.14.14.5
   H(+) + butanal + H2O + flavin mononucleotide + HSO(3)(-) <-> FMNH2 + dioxygen + butane-1-sulfonate  (intracellular)
   Genes: MetaCyc_GI9Z_2556_MONOMER

630. MNXR24167_i
   2 H(+) + menadione + 2 superoxide <-> menadiol + 2 dioxygen  (intracellular)
   Genes: MetaCyc_GI9Z_242_MONOMER

631. RXN-13991
   a 7,8-dihydroxy-long-chain acyl-[acp]: + dioxygen + a reduced flavodoxin <-> 7-oxoheptanoyl-[acyl-carrier-protein]: + an n-alkanal + 2 H2O + an oxidized flavodoxin  (intracellular)

632. RXN-13836
   a 7-hydroxy-long-chain acyl-[acp]: + a reduced flavodoxin + dioxygen <-> a 7,8-dihydroxy-long-chain acyl-[acp]: + an oxidized flavodoxin + H2O  (intracellular)

633. MNXR26467_i, EC 1.7.3.3
   H(+) + urate + H2O + dioxygen <-> 5-hydroxyisouric acid + hydrogen peroxide  (intracellular)

634. MNXR21085_i
   H(+) + 2-hydroxy-5-carboxymuconate-6-semialdehyde <-> 3,4-dihydroxybenzoate + dioxygen  (intracellular)

635. MNXR3652_i, EC 1.5.3.2
   H2O + N(alpha)-methyl-L-tryptophan zwitterion + dioxygen <-> hydrogen peroxide + formaldehyde + L-tryptophan zwitterion  (intracellular)
   Genes: MetaCyc_GI9Z_2388_MONOMER

636. methanol:hydrogen-peroxide oxidoreductase (MNXR4427_i), EC 1.11.1.21, 1.11.1.6, 1.11.1.7
   2 H2O + formaldehyde <-> methanol + hydrogen peroxide  (intracellular)
   Genes: UM146_08490 or UM146_19970

637. MNXR62022_i, EC 3.1.1.61
   methanol + peptidyl-glutamate <-> a protein-L-glutamate--O5-methyl-ester + H2O  (intracellular)
   Genes: MetaCyc_GI9Z_1543_MONOMER

638. MNXR61903_i, EC 2.1.1.80
   S-adenosyl-L-methionine + peptidyl-glutamate <-> a protein-L-glutamate--O5-methyl-ester + S-adenosyl-L-homocysteine  (intracellular)
   Genes: MetaCyc_GI9Z_1542_MONOMER

639. MNXR37817_i, EC 2.1.1.133
   S-adenosyl-L-homocysteine + cobalt-precorrin-5A <-> S-adenosyl-L-methionine + cobalt-precorrin-4  (intracellular)

640. MNXR37816_i, EC 2.1.1.131
   H(+) + S-adenosyl-L-methionine + cobalt-precorrin-3 <-> S-adenosyl-L-homocysteine + cobalt-precorrin-4  (intracellular)

641. MNXR37815_i, EC 2.1.1.151
   H(+) + S-adenosyl-L-homocysteine + cobalt-precorrin-3 <-> S-adenosyl-L-methionine + cobalt-precorrin-2  (intracellular)

642. MNXR57392_i, EC 2.1.1.178
   H(+) + 5-methylcytosine1407 in 16S rRNA + S-adenosyl-L-homocysteine <-> cytosine1407 in 16S rRNA + S-adenosyl-L-methionine  (intracellular)
   Genes: MetaCyc_GI9Z_1594_MONOMER

643. S-adenosyl-L-methionine:(E)-prop-1-ene-1,2,3-tricarboxylate 2'-O-methyltransferase (MNXR441_i), EC 2.1.1.144
   trans-aconitate(3-) + S-adenosyl-L-methionine <-> S-adenosyl-L-homocysteine + (2E)-3-(methoxycarbonyl)pent-2-enedioate(2-)  (intracellular)
   Genes: MetaCyc_GI9Z_1874_MONOMER

644. MNXR62408_i, EC 2.1.1.185
   H(+) + 2-O-methylguanosine2251 in 23S rRNA + S-adenosyl-L-homocysteine <-> guanosine2251 in 23S rRNA + S-adenosyl-L-methionine  (intracellular)
   Genes: MetaCyc_GI9Z_4225_MONOMER

645. MNXR49698_i, EC 2.1.1.-
   S-adenosyl-L-homocysteine + a methylated methyl acceptor <-> S-adenosyl-L-methionine + a demethylated methyl acceptor  (intracellular)

646. S-Adenosyl-L-methionine:unsaturated-phospholipid methyltransferase (cyclizing) (MNXR19362_i), EC 2.1.1.79
   H(+) + S-adenosyl-L-homocysteine + a phospholipid cyclopropane fatty acid <-> a phospholipid olefinic fatty acid + S-adenosyl-L-methionine  (intracellular)
   Genes: MetaCyc_GI9Z_1762_MONOMER

647. MNXR62209_i, EC 3.1.1.1
   H2O + methyl (-)-jasmonate <-> H(+) + methanol + jasmonate  (intracellular)
   Genes: MetaCyc_GI9Z_3422_MONOMER

648. MNXR24752_i, EC 3.1.1.1
   H(+) + methanol + salicylate <-> methyl salicylate + H2O  (intracellular)
   Genes: MetaCyc_GI9Z_3422_MONOMER

649. MNXR21002_i, EC 3.1.1.1
   H(+) + methanol + indole-3-acetate <-> methyl indole-3-acetate + H2O  (intracellular)
   Genes: MetaCyc_GI9Z_3422_MONOMER

650. MNXR22497_i, EC 3.1.1.11
   methanol + a homogalacturonan <-> methylesterified 1,4-α-D-galacturonosyl + H2O  (intracellular)
   Genes: MetaCyc_GI9Z_2739_MONOMER

651. MNXR37225_i, EC 3.1.1.11
   H2O + a pectin <-> methanol + a pectate  (intracellular)
   Genes: MetaCyc_GI9Z_2739_MONOMER

652. MNXR63976_i, EC 3.2.1.86
   H2O + methyl β-D-glucoside 6-phosphate <-> methanol + beta-D-glucose 6-phosphate(2-)  (intracellular)
   Genes: MetaCyc_GI9Z_406_MONOMER or MetaCyc_GI9Z_1861_MONOMER

653. MNXR61839_i, EC 3.2.1.86
   H2O + 6-phosphonato-beta-D-glucosyl-(1->4)-D-glucose(2-) <-> beta-D-glucose + beta-D-glucose 6-phosphate(2-)  (intracellular)
   Genes: MetaCyc_GI9Z_406_MONOMER or MetaCyc_GI9Z_1861_MONOMER

654. 3-Ketolactose galactohydrolase (MNXR59713_i), EC 3.2.1.23
   H2O + 3'-ketolactose <-> beta-D-glucose + 3-keto-beta-D-galactose  (intracellular)
   Genes: MetaCyc_GI9Z_3104_MONOMER

655. MNXR19762_i, EC 3.2.1.33
   beta-D-glucose + a debranched limit dextrin <-> a limit dextrin with short branches + H2O  (intracellular)

656. MNXR63669_i, EC 2.4.1.25
   limit dextrin <-> a limit dextrin with short branches  (intracellular)
   Genes: MetaCyc_GI9Z_3426_MONOMER

657. R09093 (MNXR18591_i)
   (6R)-5,10-methylenetetrahydrofolate + H2O <-> formaldehyde + (6S)-5,6,7,8-tetrahydrofolate  (intracellular)

658. MNXR22215_i
   2 Fe(2+) + 2 dioxygen <-> 2 Fe(3+) + 2 superoxide  (intracellular)

659. MNXR62621_i
   H(+) + Fe(2+) + hydrogen peroxide <-> Fe(3+) + H2O + hydroxyl  (intracellular)

660. MNXR62372_i
   H(+) + 8-oxo-dGTP <-> dGTP(3-) + hydroxyl  (intracellular)

661. MNXR62371_i
   H(+) + 8-oxo-GTP <-> GTP + hydroxyl  (intracellular)

662. MNXR37887_i, EC 3.1.2.14
   H2O + a palmitoyl-[acp] <-> H(+) + palmitate + holo-[acyl-carrier protein]  (intracellular)

663. MNXR63775_i, EC 3.1.2.14
   H2O + a stearoyl-[acp] <-> H(+) + stearate + holo-[acyl-carrier protein]  (intracellular)

664. MNXR37931_i
   a cis-Δ3-decenoyl-[acp] + a malonyl-[acp] <-> a 3-oxo-cis-Δ5-dodecenoyl-[acp] + CO(2) + holo-[acyl-carrier protein]  (intracellular)

665. MNXR37790_i
   a 3-oxo-petroslinoyl-[acp] + CO(2) + holo-[acyl-carrier protein] <-> a Δ4-hexadecenoyl-[acp] + a malonyl-[acp]  (intracellular)

666. MNXR62017_i, EC 2.3.1.39
   H(+) + holo-[acyl-carrier protein] + malonyl-CoA <-> CoA + a malonyl-[acp]  (intracellular)
   Genes: MetaCyc_GI9Z_2354_MONOMER

667. MNXR62388_i, EC 2.3.1.180
   a 3-oxo-glutaryl-[acp] methyl ester + CoA + CO(2) <-> a malonyl-[acp] + malonyl-CoA methyl ester  (intracellular)
   Genes: MetaCyc_GI9Z_2355_MONOMER

668. MNXR64055_i, EC 2.3.1.179
   a cis,cis-delta17,35-C54:2-[acp] + a malonyl-[acp] <-> a cis,cis-delta19,37-3-oxo-C56:2-[acp] + CO(2) + holo-[acyl-carrier protein]  (intracellular)
   Genes: MetaCyc_GI9Z_2351_MONOMER

669. MNXR62757_i, EC 2.3.1.181
   holo-[acyl-carrier protein] + a [glycine-cleavage complex H protein] N6-octanoyl-L-lysine <-> an octanoyl-[acp] + glycine cleavage system lipoyl carrier  (intracellular)
   Genes: MetaCyc_GI9Z_2861_MONOMER

670. MNXR23950_i, EC 1.3.1.9
   H(+) + NADH(2-) + a trans oct-2-enoyl-[acp] <-> an octanoyl-[acp] + NAD(+)  (intracellular)

671. MNXR61625_i
   CoA + 2-oxoglutarate + NAD(+) <-> NADH(2-) + CO(2) + succinyl-CoA  (intracellular)

672. MNXR62056_i, EC 2.8.3.2
   succinate(2-) + oxalyl-CoA(5-) <-> oxalate(2-) + succinyl-CoA  (intracellular)

673. MNXR64187_i, EC 6.2.1.5
   ADP + phosphate + succinyl-CoA <-> CoA + succinate(2-) + ATP  (intracellular)
   Genes: MetaCyc_GI9Z_4081_MONOMER or MetaCyc_GI9Z_4082_MONOMER or MetaCyc_GI9Z_2779_MONOMER or MetaCyc_GI9Z_2780_MONOMER

674. MNXR64188_i, EC 6.2.1.4
   H(+) + CoA + succinate(2-) + GTP <-> GDP(2-) + phosphate + succinyl-CoA  (intracellular)
   Genes: MetaCyc_GI9Z_4081_MONOMER or MetaCyc_GI9Z_4082_MONOMER

675. MNXR64196_i, EC 2.3.1.117
   H2O + (S)-2,3,4,5-tetrahydrodipicolinate(2-) + succinyl-CoA <-> CoA + L-2-succinylamino-6-oxoheptanedioate(3-)  (intracellular)
   Genes: MetaCyc_GI9Z_4719_MONOMER

676. MNXR63343_i, EC 2.3.1.109
   H(+) + N(2)-succinyl-L-ornithinate(1-) + CoA <-> L-ornithinium(1+) + succinyl-CoA  (intracellular)
   Genes: MetaCyc_GI9Z_1676_MONOMER

677. MNXR61879_i, EC 2.3.1.109
   H(+) + CoA + N(2)-(3-carboxylatopropionyl)-L-arginine(1-) <-> L-argininium(1+) + succinyl-CoA  (intracellular)
   Genes: MetaCyc_GI9Z_1676_MONOMER

678. MNXR63988_i, EC 1.17.4.-
   H2O + dGDP + an oxidized NrdH glutaredoxin-like protein <-> GDP(2-) + a reduced NrdH glutaredoxin-like protein  (intracellular)
   Genes: MetaCyc_GI9Z_640_MONOMER or MetaCyc_GI9Z_641_MONOMER or MetaCyc_GI9Z_1126_MONOMER or MetaCyc_GI9Z_1127_MONOMER

679. MNXR63986_i, EC 1.17.4.-
   UDP + a reduced NrdH glutaredoxin-like protein <-> H2O + dUDP + an oxidized NrdH glutaredoxin-like protein  (intracellular)
   Genes: MetaCyc_GI9Z_640_MONOMER or MetaCyc_GI9Z_641_MONOMER or MetaCyc_GI9Z_1126_MONOMER or MetaCyc_GI9Z_1127_MONOMER

680. MNXR62119_i, EC 1.17.4.-
   CDP + an oxidized NrdH glutaredoxin-like protein <-> H2O + dCDP + a reduced NrdH glutaredoxin-like protein  (intracellular)
   Genes: MetaCyc_GI9Z_640_MONOMER or MetaCyc_GI9Z_641_MONOMER or MetaCyc_GI9Z_1126_MONOMER or MetaCyc_GI9Z_1127_MONOMER

681. MNXR63987_i, EC 1.17.4.-
   H2O + dADP + an oxidized NrdH glutaredoxin-like protein <-> ADP + a reduced NrdH glutaredoxin-like protein  (intracellular)
   Genes: MetaCyc_GI9Z_640_MONOMER or MetaCyc_GI9Z_641_MONOMER or MetaCyc_GI9Z_1126_MONOMER or MetaCyc_GI9Z_1127_MONOMER

682. RXN-14074
   GDP(2-) + ADP <-> GTP + AMP  (intracellular)
   Genes: MetaCyc_GI9Z_818_MONOMER

683. MNXR55552_i, EC 2.7.6.5
   H(+) + guanosine 3',5'-bis(diphosphate) + AMP <-> ATP + GDP(2-)  (intracellular)
   Genes: MetaCyc_GI9Z_3672_MONOMER or MetaCyc_GI9Z_531_MONOMER

684. MNXR55553_i, EC 3.2.1.-
   H(+) + H2O + GDP-alpha-D-mannose <-> H(+) + D-mannopyranose + GDP(2-)  (intracellular)
   Genes: MetaCyc_GI9Z_1304_MONOMER

685. Itaconate:CoA ligase (GDP-forming) (MNXR55661_i), EC 6.2.1.4
   H(+) + CoA + itaconate(2-) + GTP <-> itaconyl-CoA(5-) + GDP(2-) + phosphate  (intracellular)
   Genes: MetaCyc_GI9Z_4081_MONOMER or MetaCyc_GI9Z_4082_MONOMER

686. R03758 (MNXR731_i), EC 1.1.1.103
   2 H(+) + L-2-amino-3-oxobutanoate <-> ammonioacetone + CO(2)  (intracellular)

687. 2-Oxoglutarate carboxy-lyase (MNXR4004_i), EC 4.1.1.71
   H(+) + 2-oxoglutarate <-> CO(2) + 4-oxobutanoate  (intracellular)

688. MNXR62231_i
   2-Hydroxymuconate semialdehyde + CO(2) <-> H(+) + H(+) + 2-hydroxy-5-carboxymuconate-6-semialdehyde  (intracellular)

689. MNXR63219_i
   H(+) + a 2(R)-hydroperoxy fatty acid <-> CO(2) + H2O + fatty aldehyde  (intracellular)

690. MNXR22886_i, EC 4.1.1.72
   H(+) + 3-methyl-2-oxobutanoate <-> CO(2) + isobutyraldehyde  (intracellular)

691. MNXR64023_i, EC 2.3.1.179
   a cis,cis-delta7,19-C38:2-[acp] + a malonyl-[acp] <-> a cis,cis-delta9,21-3-oxo-C40:2-[acp] + CO(2) + holo-[acyl-carrier protein]  (intracellular)
   Genes: MetaCyc_GI9Z_2351_MONOMER

692. MNXR64010_i, EC 2.3.1.179
   a cis,cis-delta11,29-C48:2-[acp] + a malonyl-[acp] <-> a cis,cis-delta13,31-3-oxo-C50:2-[acp] + CO(2) + holo-[acyl-carrier protein]  (intracellular)
   Genes: MetaCyc_GI9Z_2351_MONOMER

693. MNXR64076_i, EC 2.3.1.179
   a cis,cis-delta15,27-C46:2-[acp] + a malonyl-[acp] <-> a cis,cis-delta17,29-3-oxo-C48:2-[acp] + CO(2) + holo-[acyl-carrier protein]  (intracellular)
   Genes: MetaCyc_GI9Z_2351_MONOMER

694. MNXR64048_i, EC 2.3.1.179
   a cis,cis-delta5,23-C42:2-[acp] + a malonyl-[acp] <-> a cis,cis-delta7,25-3-oxo-C44:2-[acp] + CO(2) + holo-[acyl-carrier protein]  (intracellular)
   Genes: MetaCyc_GI9Z_2351_MONOMER

695. MNXR64088_i, EC 2.3.1.179
   a cis,cis-delta5,17-C36:2-[acp] + a malonyl-[acp] <-> a cis,cis-delta7,19-3-oxo-C38:2-[acp] + CO(2) + holo-[acyl-carrier protein]  (intracellular)
   Genes: MetaCyc_GI9Z_2351_MONOMER

696. MNXR64071_i, EC 2.3.1.179
   a malonyl-[acp] + a cis,cis-delta19-37-C56:2-[acp] <-> a cis,cis-delta21,39-3-oxo-C58:2-[acp] + CO(2) + holo-[acyl-carrier protein]  (intracellular)
   Genes: MetaCyc_GI9Z_2351_MONOMER

697. MNXR64082_i, EC 2.3.1.179
   a cis,cis-delta11,29-3-oxo-C48:2-[acp] + CO(2) + holo-[acyl-carrier protein] <-> a cis,cis-delta9,27-C46:2-[acp] + a malonyl-[acp]  (intracellular)
   Genes: MetaCyc_GI9Z_2351_MONOMER

698. MNXR36778_i, EC 2.3.1.179
   a 3-oxo-cis-vaccenoyl-[acp] + CO(2) + holo-[acyl-carrier protein] <-> a palmitoleoyl-[acp] + a malonyl-[acp]  (intracellular)
   Genes: MetaCyc_GI9Z_2351_MONOMER

699. MNXR64069_i, EC 2.3.1.179
   a cis,cis-delta7,25-C44:2-[acp] + a malonyl-[acp] <-> a cis,cis-delta9,27-3-oxo-C46:2-[acp] + CO(2) + holo-[acyl-carrier protein]  (intracellular)
   Genes: MetaCyc_GI9Z_2351_MONOMER

700. MNXR64016_i, EC 2.3.1.179
   a cis,cis-delta13,31-C50:2-[acp] + a malonyl-[acp] <-> a cis,cis-delta15,33-3-oxo-C52:2-[acp] + CO(2) + holo-[acyl-carrier protein]  (intracellular)
   Genes: MetaCyc_GI9Z_2351_MONOMER

701. MNXR64070_i, EC 2.3.1.179
   a cis,cis-delta11,23-3-oxo-C42:2-[acp] + CO(2) + holo-[acyl-carrier protein] <-> a cis,cis-delta9,21-C40:2-[acp] + a malonyl-[acp]  (intracellular)
   Genes: MetaCyc_GI9Z_2351_MONOMER

702. MNXR64081_i, EC 2.3.1.179
   a cis,cis-delta3,21-C40:2-[acp] + a malonyl-[acp] <-> a cis,cis-delta5,23-3-oxo-C42:2-[acp] + CO(2) + holo-[acyl-carrier protein]  (intracellular)
   Genes: MetaCyc_GI9Z_2351_MONOMER

703. MNXR64090_i, EC 2.3.1.179
   a cis,cis-delta15,33-C52:2-[acp] + a malonyl-[acp] <-> a cis,cis-delta17,35-3-oxo-C54:2-[acp] + CO(2) + holo-[acyl-carrier protein]  (intracellular)
   Genes: MetaCyc_GI9Z_2351_MONOMER